Gut microbiome atlas model msp_0282: Amino sugar and nucleotide sugar metabolism
Organism: Ruminococcus sp. CAG:330 (metagenomic species pangenome msp_0282)
11 reactions.
The model file names no subsystems; reactions are grouped by the subsystem or pathway that their identifiers have in BiGG, VMH, KEGG or MetaCyc, so a group may be only a fragment of its pathway.

1. Hexosaminidase (rxn00016), EC 3.2.1.52
   H2O + Chitobiose → 2 N-Acetyl-D-glucosamine  (cytosol)

2. D-Glucosamine 1-phosphate 1,6-phosphomutase (rxn01485), EC 5.4.2.10, 5.4.2.2
   D-Glucosamine1-phosphate ⇌ D-Glucosamine phosphate  (cytosol)

3. Acetyl-CoA:D-glucosamine-1-phosphate N-acetyltransferase (rxn03638), EC 2.3.1.157, 2.3.1.4
   Acetyl-CoA + D-Glucosamine1-phosphate → CoA + H+ + N-Acetyl-D-glucosamine1-phosphate  (cytosol)

4. UTP:N-acetyl-alpha-D-glucosamine-1-phosphate uridylyltransferase (rxn00293), EC 2.7.7.23
   UTP + N-Acetyl-D-glucosamine1-phosphate ⇌ PPi + UDP-N-acetylglucosamine  (cytosol)

5. Phosphoenolpyruvate:UDP-N-acetyl-D-glucosamine (rxn00461), EC 2.5.1.7
   UDP-N-acetylglucosamine + Phosphoenolpyruvate ⇌ Phosphate + H+ + UDP-N-acetylglucosamine enolpyruvate  (cytosol)

6. UDP-N-acetylmuramate:NADP+ oxidoreductase (rxn02284), EC 1.1.1.158
   NADH + H+ + UDP-N-acetylglucosamine enolpyruvate → NAD + UDP-MurNAc  (cytosol)

7. UDP-N-acetylmuramate:NADP+ oxidoreductase (rxn02285), EC 1.1.1.158
   NADPH + H+ + UDP-N-acetylglucosamine enolpyruvate → NADP + UDP-MurNAc  (cytosol)

8. rxn07474, EC 2.6.1.-
   2-Oxoglutarate + UDP-L-Ara4N → L-Glutamate + UDP-L-Ara4O  (cytosol)

9. Protein-N(pai)-phosphohistidine:sugar N(pai)-phosphotransferase (rxn14191), EC 2.7.1.69
   N-Acetylmuramate + Protein N-pros-phosphohistidine ⇌ Protein histidine + MurNAc 6-phosphate  (cytosol)

10. N-acetylmuramate 6-phosphate hydrolase (rxn08044), EC 4.2.1.126
   H2O + MurNAc 6-phosphate → D-Lactate + N-Acetyl-D-glucosamine 6-phosphate  (cytosol)

11. N-Acetyl-D-glucosamine-6-phosphate amidohydrolase (rxn01484), EC 3.5.1.25
   H2O + N-Acetyl-D-glucosamine 6-phosphate → Acetate + D-Glucosamine phosphate  (cytosol)